Thiamine metabolism in Rivularia sp. PCC 7116
Subsystem of Path2Models BMID000000142646, a genome-scale metabolic model of Rivularia sp. PCC 7116. It holds 9 reactions and 10 genes.
The model assigns no subsystems; reactions are grouped by the KEGG pathway of their KEGG reaction, so a group may be only a fragment of its pathway. Arrows are two-way because the pipeline did not curate directions.

- H2O + Thiamine <=> H(+) + 4-amino-5-hydroxymethyl-2-methylpyrimidine + 5-(2-hydroxyethyl)-4-methylthiazole in the intracellular. Thiamin hydrolase (EC 3.5.99.2), encoded by Riv7116_1326.
- 4-amino-5-hydroxymethyl-2-methylpyrimidine <=> 5-amino-1-(5-phosphonato-D-ribosyl)imidazol-3-ium in the intracellular. R03472, encoded by Riv7116_3864.
- H(+) + ADP + 4-amino-2-methyl-5-phosphonatomethylpyrimidine(2-) <=> ATP + 4-amino-5-hydroxymethyl-2-methylpyrimidine in the intracellular. ATP:4-amino-5-hydroxymethyl-2-methylpyrimidine 5-phosphotransferase (EC 2.7.1.49), encoded by Riv7116_3878.
- L-cysteine zwitterion + [Enzyme]-cysteine <=> L-alanine zwitterion + [Enzyme]-S-sulfanylcysteine in the intracellular. L-cysteine:[ThiI] sulfurtransferase (EC 2.8.1.7), encoded by Riv7116_0085 or Riv7116_5821 or Riv7116_6358 or Riv7116_6875.
- 2-Methyl-4-amino-5-hydroxymethylpyrimidine diphosphate + ADP <=> ATP + 4-amino-2-methyl-5-phosphonatomethylpyrimidine(2-) in the intracellular. ATP:4-amino-2-methyl-5-phosphomethylpyrimidine phosphotransferase (EC 2.7.4.7), encoded by Riv7116_3878.
- H(+) + 2-Methyl-4-amino-5-hydroxymethylpyrimidine diphosphate + 4-methyl-5-(2-phosphonatooxyethyl)thiazole(2-) <=> diphosphate(3-) + thiamine(1+) monophosphate(2-) in the intracellular. 2-methyl-4-amino-5-hydroxymethylpyrimidine-diphosphate:4-methyl-5-(2-phosphoethyl)-thiazole 2-methyl-4-aminopyridine-5-methenyltransferase (EC 2.5.1.3), encoded by Riv7116_4730.
- ATP + thiamine(1+) monophosphate(2-) <=> ADP + Thiamine diphosphate in the intracellular. ATP:thiamin-phosphate phosphotransferase (EC 2.7.4.16), encoded by Riv7116_0749.
- H2O + Thiamine diphosphate <=> H(+) + thiamine(1+) monophosphate(2-) + phosphate in the intracellular. Thiamin diphosphate phosphohydrolase (EC 3.6.1.15), encoded by Riv7116_0749.
- H(+) + pyruvate + D-glyceraldehyde 3-phosphate <=> CO(2) + 1-deoxy-D-xylulose 5-phosphate(2-) in the intracellular. 1-Deoxy-D-xylulose-5-phosphate pyruvate-lyase (carboxylating) (EC 2.2.1.7), encoded by Riv7116_6843.